Glycine and Serine Metabolism in Paraprevotella xylaniphila YIT 11841
Subsystem of EMBL GEMs Paraprevotella xylaniphila YIT 11841, a genome-scale metabolic model of Paraprevotella xylaniphila YIT 11841. It holds 10 reactions and 10 genes.
The model file names no subsystems; reactions are grouped by the subsystem or pathway that their identifiers have in BiGG, VMH, KEGG or MetaCyc, so a group may be only a fragment of its pathway.

1. Alanine glyoxylate aminotransferase  irreversible (AGTi), EC 2.6.1.44
   L-Alanine + Glyoxylate ⇌ Glycine + Pyruvate  (cytosol)
   Genes: WP_008624583.1

2. Glycine hydroxymethyltransferase, reversible (GHMT2r), EC 2.1.2.1
   L-Serine + 5,6,7,8-Tetrahydrofolate ⇌ Glycine + H2O + 5,10-Methylenetetrahydrofolate  (cytosol)
   Genes: glyA [WP_040603118_1]

3. Glycine C-acetyltransferase (GLYAT), EC 2.3.1.37
   Acetyl-CoA + Glycine ⇌ L-2-Amino-3-oxobutanoate + Coenzyme A  (cytosol)
   Genes: WP_008629092.1

4. D-serine dehydrogenase (DSERDHr)
   Nicotinamide adenine dinucleotide phosphate + D-Serine ⇌ 2-Aminomalonate semialdehyde + H+ + Nicotinamide adenine dinucleotide phosphate - reduced  (cytosol)
   Genes: WP_008628058.1

5. L-serine dehydrogenase (LSERDHr), EC 1.1.1.276
   Nicotinamide adenine dinucleotide phosphate + L-Serine ⇌ 2-Aminomalonate semialdehyde + H+ + Nicotinamide adenine dinucleotide phosphate - reduced  (cytosol)
   Genes: WP_008628058.1

6. Phosphoglycerate dehydrogenase (PGCD), EC 1.1.1.95
   3-Phospho-D-glycerate + Nicotinamide adenine dinucleotide → 3-Phosphohydroxypyruvate + H+ + Nicotinamide adenine dinucleotide - reduced  (cytosol)
   Genes: E0E47_RS03630 [WP_008629069_1]

7. Phosphoserine transaminase (PSERT), EC 2.6.1.52
   3-Phosphohydroxypyruvate + L-Glutamate → 2-Oxoglutarate + O-Phospho-L-serine  (cytosol)
   Genes: WP_008629068.1

8. Phosphoserine phosphatase (L-serine) (PSP_L), EC 3.1.3.3
   H2O + O-Phospho-L-serine → Phosphate + L-Serine  (cytosol)
   Genes: E0E47_RS02215 [WP_008621773_1] or WP_040602567.1

9. L-serine deaminase (SERD_L), EC 4.3.1.19
   L-Serine → Ammonium + Pyruvate  (cytosol)
   Genes: ilvA [WP_008625288_1] or WP_008625927.1

10. D-serine deaminase (SERD_D), EC 4.3.1.18
   D-Serine → Ammonium + Pyruvate  (cytosol)
   Genes: WP_008625927.1

Genes: WP_008624583.1, WP_008628058.1, glyA, WP_008629092.1, E0E47_RS03630, WP_008629068.1, E0E47_RS02215, WP_040602567.1, WP_008625927.1, ilvA